Amino sugar and nucleotide sugar metabolism in Saccharomyces cerevisiae S288C
Subsystem of Model Exported from COBRA Toolbox (hongzhonglu/yeast_GEM_multi_omics_analysis), a genome-scale metabolic model of Saccharomyces cerevisiae S288C. It holds 7 reactions and 9 genes.

1. chitin synthase
   UDP-N-acetyl-alpha-D-glucosamine → chitin + H+ + UDP  (cytoplasm)
   Genes: CHS3 [YBR023C] or CHS2 [YBR038W] or CHS1 [YNL192W]

2. [1,4-(N-Acetyl-beta-D-glucosaminyl)]n glycanohydrolase
   chitin + H2O ⇌ N-Acetyl-D-glucosamine  (cytoplasm)
   Genes: CTS2 [YDR371W] or CTS1 [YLR286C]
   Note: added after new annotation (PR #142)

3. phosphoacetylglucosamine mutase
   N-acetyl-D-glucosamine 6-phosphate ⇌ N-acetyl-alpha-D-glucosamine 1-phosphate  (cytoplasm)
   Genes: PCM1 [YEL058W]

4. phosphoglucosamine mutase
   alpha-D-glucosamine 1-phosphate ⇌ alpha-D-glucosamine 6-phosphate  (cytoplasm)
   Genes: PCM1 [YEL058W]

5. glucosamine-6-phosphate deaminase
   alpha-D-glucosamine 6-phosphate + H2O → ammonium + D-fructose 6-phosphate  (cytoplasm)

6. NADH:ferricytochrome-b5 oxidoreductase
   NADH + 2 Ferricytochrome b5 ⇌ H+ + NAD + 2 Ferrocytochrome b5  (cytoplasm)
   Genes: CBR1 [YIL043C] or PGA3 [YML125C]
   Note: added after new annotation (PR #142)

7. NADH-cytochrome b5 reductase 1 (EC 1.6.2.2) (Microsomal cytochrome b reductase) (P35)
   NADH + 2 Ferricytochrome b5 ⇌ H+ + NAD + 2 Ferrocytochrome b5  (cytoplasm)
   Genes: CBR1 [YIL043C] or MCR1 [YKL150W] or PGA3 [YML125C]
   Note: added after new annotation (PR #142)